One subsystem of clustergrams (jdtibochab/sensitivityAnalysis), a genome-scale metabolic model of Saccharomyces cerevisiae S288C: 17 reactions and 9 genes.

reaction | equation | compartment | EC | gene rule | PMID
3  4 hydroxyphenyl  lactate formation | 3-(4-Hydroxyphenyl)pyruvate + H+ + NADH -> NAD+ + 3 4 Hydroxyphenyl lactate | mitochondrion | 1.1.1.222, 1.1.1.237 | - | -
4 hydroxycinnamate formation | 3 4 Hydroxyphenyl lactate -> H2O + Trans 4 Hydroxycinnamate | mitochondrion | 4.2.1.- | - | -
P coumaroyl CoA formation | ATP + CoA + Trans 4 Hydroxycinnamate -> AMP + Diphosphate + P coumaroyl CoA | mitochondrion | 6.2.1.12 | - | -
4 hydroxybenzoyl CoA formation | CoA + H2O + NAD+ + P coumaroyl CoA -> Acetyl-CoA + H+ + NADH + 4 hydroxybenoyl CoA | mitochondrion | - | - | -
4 hydroxybenzoate formation | H2O + 4 hydroxybenoyl CoA -> 4-Hydroxybenzoate + CoA + H+ | mitochondrion | 3.1.2.23 | - | -
Hydroxybenzoate octaprenyltransferase  mitochondrial | 4-Hydroxybenzoate + All trans Hexaprenyl diphosphate -> Diphosphate + 3 Hexaprenyl 4 hydroxybenzoate | mitochondrion | 2.5.1.39 | COQ2 [YNR041C] | -
S adenosyl L methionine3 hexaprenyl 4 5 dihydroxylate O methyltransferase  mitochondrial | S-Adenosyl-L-methionine + 3 Hexaprenyl 4 5 dihydroxybenzoate -> S-Adenosyl-L-homocysteine + H+ + 3 Hexaprenyl 4 hydroxy 5 methoxybenzoate | mitochondrion | 2.1.1.114 | COQ3 [YOL096C] and COQ4 [YDR204W] and COQ5 [YML110C] and COQ6 [YGR255C] and CAT5 [YOR125C] and COQ8 [YGL119W] and COQ9 [YLR201C] | -
3 Hexaprenyl 4 hydroxy 5 methoxybenzoate decarboxylase  mitochondrial | 3 Hexaprenyl 4 hydroxy 5 methoxybenzoate -> CO2 + 2 Hexaprenyl 6 methoxyphenol | mitochondrion | 4.1.1 | - | -
2 Hexaprenyl 6 methoxyphenol monooxygenase  mitochondrial | O2 + 2 Hexaprenyl 6 methoxyphenol -> H2O + 2 Hexaprenyl 6 methoxy 1 4 benzoquinone | mitochondrion | - | COQ3 [YOL096C] and COQ4 [YDR204W] and COQ5 [YML110C] and COQ6 [YGR255C] and CAT5 [YOR125C] and COQ8 [YGL119W] and COQ9 [YLR201C] | -
2 hexaprenyl 6 methoxy 1 4 benzoquinone methyltransferase  mitochondrial | S-Adenosyl-L-methionine + 2 Hexaprenyl 6 methoxy 1 4 benzoquinone -> S-Adenosyl-L-homocysteine + H+ + 2 hexaprenyl 3 methyl 6 methoxy 1 4 benzoquinone | mitochondrion | - | COQ3 [YOL096C] and COQ4 [YDR204W] and COQ5 [YML110C] and COQ6 [YGR255C] and CAT5 [YOR125C] and COQ8 [YGL119W] and COQ9 [YLR201C] | -
2 hexaprenyl 3 methyl 6 methoxy 1 4 benzoquinone monooxygenase  mitochondrial | 0.5 O2 + 2 hexaprenyl 3 methyl 6 methoxy 1 4 benzoquinone -> 2 hexaprenyl 3 methyl 5 hydroxy 6 methoxy 1 4 benzoquinone | mitochondrion | - | COQ3 [YOL096C] and COQ4 [YDR204W] and COQ5 [YML110C] and COQ6 [YGR255C] and CAT5 [YOR125C] and COQ8 [YGL119W] and COQ9 [YLR201C] | -
2 hexaprenyl 3 methyl 5 hydroxy 6 methoxy 1 4 benzoquinone methyltransferase  mitochondrial | S-Adenosyl-L-methionine + 2 hexaprenyl 3 methyl 5 hydroxy 6 methoxy 1 4 benzoquinone -> S-Adenosyl-L-homocysteine + H+ + Ubiquinone 6 | mitochondrion | - | COQ3 [YOL096C] and COQ4 [YDR204W] and COQ5 [YML110C] and COQ6 [YGR255C] and CAT5 [YOR125C] and COQ8 [YGL119W] and COQ9 [YLR201C] | -
3 Hexaprenyl 4 5 dihydroxybenzoate hydroxylase  mitochondrial | 0.5 O2 + 3 Hexaprenyl 4 hydroxybenzoate -> 3 Hexaprenyl 4 5 dihydroxybenzoate | cytosol | - | - | -
Chorismate pyruvate lyase | Chorismate -> 4-Hydroxybenzoate + Pyruvate | cytosol | 4.1.3.40 | - | -
Geranylgeranyltranstransferase | Isopentenyl diphosphate + Geranylgeranyl diphosphate -> Diphosphate + All trans Pentaprenyl diphosphate | cytosol | 2.5.1.81 | - | -
Trans pentaprenyltranstransferase  mitochondrial | Isopentenyl diphosphate + All trans Pentaprenyl diphosphate -> Diphosphate + All trans Hexaprenyl diphosphate | mitochondrion | 2.5.1.- | COQ1 [YBR003W] | -
Quinolinate Synthase  Eukaryotic | 2 Amino 3 carboxymuconate semialdehyde -> H+ + H2O + Quinolinate | cytosol | - | - | -

Subsystem: Quinone Biosynthesis